Nostoc-punctiforme (paromita98/RECONSTRUCTION-OF-GENOME-SCALE-METABOLIC-MODEL): 4-aminobutanoate degradation I
Organism: Nostoc punctiforme
3 reactions and 4 genes.

1. beta-alanine:2-oxoglutarate aminotransferase, EC 2.6.1.19
   2-Oxoglutarate + beta-Alanine <=> L-Glutamate + 3-Oxopropanoate  (cytosol)

2. 4-Aminobutanoate:2-oxoglutarate aminotransferase, EC 2.6.1.19
   2-Oxoglutarate + GABA <=> L-Glutamate + 4-Oxobutanoate  (cytosol)
   Genes: NC_010628_1_6144831_6143620

3. Succinate-semialdehyde:NAD+ oxidoreductase, EC 1.2.1.16
   H2O + NAD + 4-Oxobutanoate => 2 H+ + NADH + Succinate  (cytosol)
   Genes: NC_010628_1_1438400_1439887 or NC_010628_1_5750450_5749089 or NC_010628_1_6551287_6552795

Genes: NC_010628_1_1438400_1439887, NC_010628_1_5750450_5749089, NC_010628_1_6551287_6552795, NC_010628_1_6144831_6143620